Cardiolipin Biosynthesis CL(18:2(9Z,12Z)/18:4(6Z,9Z,12Z,15Z)/18:4(6Z,9Z,12Z,15Z)/18:2(9Z,12Z)) (SMP0657759)

Organism: Rattus norvegicus
Category: Metabolite Pathway / Metabolic

Summary
Cardiolipin (CL) is an important component of the inner mitochondrial membrane where it constitutes about 20% of the total lipid composition. It is essential for the optimal function of numerous enzymes that are involved in mitochondrial energy metabolism (Wikipedia). Cardiolipin biosynthesis occurs mainly in the mitochondria, but there also exists an alternative synthesis route for CDP-diacylglycerol that takes place in the endoplasmic reticulum. This second route may supplement this pathway. All membrane-localized enzymes are coloured dark green in the image. First, dihydroxyacetone phosphate (or glycerone phosphate) from glycolysis is used by the cytosolic enzyme glycerol-3-phosphate dehydrogenase [NAD(+)] to synthesize sn-glycerol 3-phosphate. Second, the mitochondrial outer membrane enzyme glycerol-3-phosphate acyltransferase esterifies an acyl-group to the sn-1 position of sn-glycerol 3-phosphate to form 1-acyl-sn-glycerol 3-phosphate (lysophosphatidic acid or LPA). Third, the enzyme 1-acyl-sn-glycerol-3-phosphate acyltransferase converts LPA into phosphatidic acid (PA or 1,2-diacyl-sn-glycerol 3-phosphate) by esterifying an acyl-group to the sn-2 position of the glycerol backbone. PA is then transferred to the inner mitochondrial membrane to continue cardiolipin synthesis. Fourth, magnesium-dependent phosphatidate cytidylyltransferase catalyzes the conversion of PA into CDP-diacylglycerol. Fifth, CDP-diacylglycerol--glycerol-3-phosphate 3-phosphatidyltransferase synthesizes phosphatidylglycerophosphate (PGP). Sixth, phosphatidylglycerophosphatase and protein-tyrosine phosphatase dephosphorylates PGP to form phosphatidylglycerol (PG). Last, cardiolipin synthase catalyzes the synthesis of cardiolipin by transferring a phosphatidyl group from a second CDP-diacylglycerol to PG. It requires a divalent metal cation cofactor.

References
PMID 15057822, PMID 22673903, PMID 15489334, PMID 15632090